One subsystem of JX_bin_6_pep (JianfengLiu1/Biohydrogen_GEMs_iMeta), a genome-scale metabolic model of an organism or community that the file does not name: 8 reactions and 8 genes.
The model file names no subsystems; reactions are grouped by the subsystem or pathway that their identifiers have in BiGG, VMH, KEGG or MetaCyc, so a group may be only a fragment of its pathway.

1. Formimidoyltransferase cyclodeaminase reversible, EC 4.3.1.4
   5-Formiminotetrahydrofolate + 2 H+ -> 5,10-Methenyltetrahydrofolate + Ammonium  (cytosol)
   Rhea 22736, 22737; KEGG R02302; MetaNetX MNXR99667

2. Methenyltetrahydrofolate cyclohydrolase, EC 1.5.1.15, 3.5.4.9
   H2O + 5,10-Methenyltetrahydrofolate <-> 10-Formyltetrahydrofolate + H+  (cytosol)
   Genes: JX_bin_6_GM000729
   Rhea 23700, 23701; KEGG R01655; MetaNetX MNXR101748

3. Methylenetetrahydrofolate dehydrogenase (NADP), EC 1.5.1.5
   5,10-Methylenetetrahydrofolate + NADP+ <-> 5,10-Methenyltetrahydrofolate + NADPH  (cytosol)
   Genes: JX_bin_6_GM000729
   Rhea 22812, 22813; KEGG R01220; MetaNetX MNXR101749

4. Tetrahydrofolate aminomethyltransferase, EC 2.1.2.10
   H2O + 5,10-Methenyltetrahydrofolate -> 5-Formyltetrahydrofolate + H+  (cytosol)
   Genes: JX_bin_6_GM000227
   Rhea 34767, 34768; KEGG R02300; MetaNetX MNXR99614

5. Aminomethyltransferase, EC 2.1.2.10
   5-Formyltetrahydrofolate + H+ -> H2O + 5,10-Methenyltetrahydrofolate  (cytosol)
   Genes: JX_bin_6_GM001176
   Rhea 34767, 34768; KEGG R02300; MetaNetX MNXR99614

6. 5-Formyltetrahydrofolate, EC 2.1.2.5
   5-Formyltetrahydrofolate + L-Glutamate -> N-Formyl-L-glutamate + 5,6,7,8-Tetrahydrofolate  (cytosol)
   Genes: JX_bin_6_GM000846
   Rhea 23240, 23241; KEGG R03189; MetaNetX MNXR100282

7. Glycine Cleavage System, EC 1.4.4.2, 1.8.1.4, 2.1.2.10
   Glycine + NAD+ + 5,6,7,8-Tetrahydrofolate -> CO2 + 5,10-Methylenetetrahydrofolate + NADH + Ammonium  (cytosol)
   Genes: JX_bin_6_GM001177 or (JX_bin_6_GM001176 and JX_bin_6_GM001178 and JX_bin_6_GM001179)
   Rhea 27758, 27759; KEGG R01221; MetaNetX MNXR100330

8. Glycolaldehyde dehydrogenase, EC 1.2.1.21
   Glycolaldehyde + H2O + NAD+ -> Glycolate + 2 H+ + NADH  (cytosol)
   Genes: JX_bin_6_GM001564
   Rhea 20001, 20002; KEGG R01333; MetaNetX MNXR100060

Genes: JX_bin_6_GM001176, JX_bin_6_GM001564, JX_bin_6_GM000846, JX_bin_6_GM001177, JX_bin_6_GM001178, JX_bin_6_GM001179, JX_bin_6_GM000729, JX_bin_6_GM000227

Subsystem: Folate Metabolism